iAB965_mfa_version (AJBones/PhD-Models): Nicotinate and nicotinamide metabolism
Organism: an organism or community that the file does not name
18 reactions and 13 genes.

1. L-aspartate oxidase
   L-Aspartate + Menaquinone → H+ + Iminoaspartate + Menaquinol  (cytoplasm)
   Genes: gp_Cbei___ZERO____SEVEN____NINE____THREE__

2. quinolinate synthase, EC 2.5.1.72
   Dihydroxyacetone phosphate + Iminoaspartate → 2 H2O + Phosphate + Quinolinate  (cytoplasm)
   Genes: gp_Cbei___ZERO____SEVEN____NINE____TWO__

3. Nicotinate-nucleotide:pyrophosphate phosphoribosyltransferase, EC 2.4.2.19
   2 H+ + 5-Phospho-alpha-D-ribose 1-diphosphate + Quinolinate → CO2 + Nicotinate D-ribonucleotide + Diphosphate  (cytoplasm)
   Genes: gp_Cbei___ZERO____SEVEN____NINE____FOUR__

4. Nicotinate D-ribonucleotide:pyrophosphate phosphoribosyltransferase, EC 2.4.2.11
   Nicotinate D-ribonucleotide + Diphosphate ⇌ H+ + Nicotinate + 5-Phospho-alpha-D-ribose 1-diphosphate  (cytoplasm)
   Genes: gp_Cbei___ONE____THREE____THREE____EIGHT__

5. Nicotinate D-ribonucleoside:orthophosphate ribosyltransferase, EC 2.4.2.1
   Nicotinate D-ribonucleoside + Phosphate ⇌ H+ + Nicotinate + alpha-D-Ribose 1-phosphate  (cytoplasm)
   Genes: gp_Cbei___THREE____ONE____TWO____FIVE__ or gp_Cbei___FOUR____ONE____FOUR____TWO__

6. N-Ribosylnicotinamide:orthophosphate ribosyltransferase, EC 2.4.2, 2.4.2.1
   Phosphate + N-Ribosylnicotinamide ⇌ H+ + Nicotinamide + alpha-D-Ribose 1-phosphate  (cytoplasm)
   Genes: gp_Cbei___THREE____ONE____TWO____FIVE__ or gp_Cbei___FOUR____ONE____FOUR____TWO__

7. nicotinamide phosphoribosyltransferase, EC 2.4.2.12
   NMN + Diphosphate ⇌ H+ + Nicotinamide + 5-Phospho-alpha-D-ribose 1-diphosphate  (cytoplasm)
   Genes: gp_Cbei___TWO____ZERO____SEVEN____EIGHT__

8. Nicotinamide amidohydrolase, EC 3.5.1.19
   H2O + Nicotinamide → Nicotinate + Ammonium  (cytoplasm)
   Genes: gp_Cbei___TWO____ONE____TWO____EIGHT__

9. ATP:nicotinamide-nucleotide adenylyltransferase
   ATP + H+ + Nicotinate D-ribonucleotide ⇌ Deamino-NAD+ + Diphosphate  (cytoplasm)
   Genes: gp_Cbei___ZERO____FIVE____ONE____THREE__

10. Deamino-NAD+ nucleotidohydrolase, EC 3.6.1.22, 3.6.1.9
   Deamino-NAD+ + H2O → AMP + 2 H+ + Nicotinate D-ribonucleotide  (cytoplasm)
   Genes: gp_Cbei___THREE____TWO____EIGHT____TWO__

11. Nicotinate D-ribonucleotide phosphohydrolase, EC 3.1.3.-, 3.1.3.5
   H2O + Nicotinate D-ribonucleotide → Nicotinate D-ribonucleoside + Phosphate  (cytoplasm)
   Genes: gp_Cbei___ONE____ZERO____ZERO____SEVEN__

12. deamido-NAD+:ammonia ligase, EC 6.3.1.5, 6.3.5.1
   ATP + Deamino-NAD+ + Ammonium → AMP + H+ + NAD+ + Diphosphate  (cytoplasm)
   Genes: gp_Cbei___ONE____ZERO____FOUR____FOUR__

13. NAD+ synthase (glutamine-hydrolysing), EC 6.3.5.1
   ATP + Deamino-NAD+ + L-Glutamine + H2O → AMP + L-Glutamate + H+ + NAD+ + Diphosphate  (cytoplasm)
   Genes: gp_Cbei___ONE____ZERO____FOUR____FOUR__

14. L-aspartate oxidase, EC 1.5.99
   L-Aspartate + Fumarate → H+ + Iminoaspartate + Succinate  (cytoplasm)
   Genes: gp_Cbei___ZERO____SEVEN____NINE____THREE__

15. NAD+ phosphohydrolase, EC 3.6.1.22, 3.6.1.9
   H2O + NAD+ → AMP + 2 H+ + NMN  (cytoplasm)
   Genes: gp_Cbei___THREE____TWO____EIGHT____TWO__

16. ATP:nicotinamide-nucleotide adenylyltransferase, EC 2.7.7.1, 2.7.7.18
   ATP + H+ + NMN ⇌ NAD+ + Diphosphate  (cytoplasm)
   Genes: gp_Cbei___ZERO____FIVE____ONE____THREE__

17. Nicotinamide ribonucleotide phosphohydrolase
   H2O + NMN → Phosphate + N-Ribosylnicotinamide  (cytoplasm)
   Genes: gp_Cbei___ONE____ZERO____ZERO____SEVEN__

18. ATP:NAD+ 2'-phosphotransferase, EC 2.7.1.23
   ATP + NAD+ → ADP + H+ + NADP+  (cytoplasm)
   Genes: gp_Cbei___ONE____SEVEN____ZERO____EIGHT__